Steroid hormone biosynthesis in Pseudoroseomonas cervicalis ATCC 49957
Subsystem of 525371.3 (emmamglass/ProbioticsAndWomensHealth), a genome-scale metabolic model of Pseudoroseomonas cervicalis ATCC 49957. It holds 7 reactions and 2 genes.
The model file names no subsystems; reactions are grouped by the subsystem or pathway that their identifiers have in BiGG, VMH, KEGG or MetaCyc, so a group may be only a fragment of its pathway.
The model names genes by KEGG entries, such as vir:X953_15095. These are probably homologs, not this organism's own genes.

1. Estrone 3-sulfate sulfohydrolase, EC 3.1.6.1, 3.1.6.2
   Estrone 3-sulfate + H2O → Estrone + Sulfate + H+  (cytosol)
   Genes: vir:X953_15095

2. 17beta,20alpha-hydroxysteroid dehydrogenase, EC 1.1.1.51, 1.1.1.62
   Estradiol + NAD ⇌ NADH + H+ + Estrone  (cytosol)
   Genes: span:AWL63_11370

3. 17beta,20alpha-hydroxysteroid dehydrogenase, EC 1.1.1.51, 1.1.1.62
   NADP + Estradiol ⇌ NADPH + H+ + Estrone  (cytosol)
   Genes: span:AWL63_11370

4. Androst-5-ene-3beta,17beta-diol:NADP+ oxidoreductase, EC 1.1.1.51
   Androstenediol + NADP ⇌ DHA + NADPH + H+  (cytosol)
   Genes: span:AWL63_11370

5. Androst-5-ene-3beta,17beta-diol:NAD+ oxidoreductase, EC 1.1.1.51
   NAD + Androstenediol ⇌ NADH + H+ + DHA  (cytosol)
   Genes: span:AWL63_11370

6. 3-Alpha (17-Beta)-Hydroxysteroid Dehydrogenase (Nad+), EC 1.1.1.239, 1.1.1.51, 1.1.1.63
   Testosterone + NAD ⇌ Androstenedione + NADH + H+  (cytosol)
   Genes: span:AWL63_11370

7. Testosterone 17-Beta-Dehydrogenase (Nadp+), EC 1.1.1.51, 1.1.1.64
   NADP + Testosterone ⇌ NADPH + H+ + Androstenedione  (cytosol)
   Genes: span:AWL63_11370